EMBL GEMs Corynebacterium mastitidis DSM 44356: Glycine and Serine Metabolism
Organism: Corynebacterium mastitidis DSM 44356
9 reactions and 9 genes.
The model file names no subsystems; reactions are grouped by the subsystem or pathway that their identifiers have in BiGG, VMH, KEGG or MetaCyc, so a group may be only a fragment of its pathway.

1. D-serine dehydrogenase (DSERDHr)
   Nicotinamide adenine dinucleotide phosphate + D-Serine <-> 2-Aminomalonate semialdehyde + H+ + Nicotinamide adenine dinucleotide phosphate - reduced  (cytosol)
   Genes: B140_RS0104740

2. L-serine dehydrogenase (LSERDHr), EC 1.1.1.276
   Nicotinamide adenine dinucleotide phosphate + L-Serine <-> 2-Aminomalonate semialdehyde + H+ + Nicotinamide adenine dinucleotide phosphate - reduced  (cytosol)
   Genes: B140_RS0104740

3. Glycerate kinase (GLYCK2), EC 2.7.1.31
   ATP + (R)-Glycerate -> D-Glycerate 2-phosphate + ADP + H+  (cytosol)
   Genes: WP_083912181.1

4. Phosphoglycerate dehydrogenase (PGCD), EC 1.1.1.95
   3-Phospho-D-glycerate + Nicotinamide adenine dinucleotide -> 3-Phosphohydroxypyruvate + H+ + Nicotinamide adenine dinucleotide - reduced  (cytosol)
   Genes: serA

5. Phosphoserine transaminase (PSERT), EC 2.6.1.52
   3-Phosphohydroxypyruvate + L-Glutamate -> 2-Oxoglutarate + O-Phospho-L-serine  (cytosol)
   Genes: serC

6. Phosphoserine phosphatase (L-serine) (PSP_L), EC 3.1.3.3
   H2O + O-Phospho-L-serine -> Phosphate + L-Serine  (cytosol)
   Genes: B140_RS0110000 or serB or B140_RS0108220

7. Glycine hydroxymethyltransferase, reversible (GHMT2r), EC 2.1.2.1
   L-Serine + 5,6,7,8-Tetrahydrofolate <-> Glycine + H2O + 5,10-Methylenetetrahydrofolate  (cytosol)
   Genes: glyA

8. L-serine deaminase (SERD_L), EC 4.3.1.19
   L-Serine -> Ammonium + Pyruvate  (cytosol)
   Genes: B140_RS0107835

9. D-serine deaminase (SERD_D), EC 4.3.1.18
   D-Serine -> Ammonium + Pyruvate  (cytosol)
   Genes: B140_RS0107835